One subsystem of Lactobacillus salivarius strain JCM 1044 (Tjmoutinho/Lactobacillus), a genome-scale metabolic model of Ligilactobacillus salivarius: 7 reactions and 3 genes.
The model file names no subsystems; reactions are grouped by the subsystem or pathway that their identifiers have in BiGG, VMH, KEGG or MetaCyc, so a group may be only a fragment of its pathway.

1. GTP 8,9-hydrolase, EC 3.5.4.16
   H2O + GTP → Formamidopyrimidine nucleoside triphosphate  (cytosol)
   Genes: 1624__SBML_DOT5SBML_DOT__peg_._280

2. formamidopyrimidine nucleoside triphosphate amidohydrolase, EC 3.5.4.16
   H2O + Formamidopyrimidine nucleoside triphosphate ⇌ Formate + H+ + 2,5-Diaminopyrimidine nucleoside triphosphate  (cytosol)
   Genes: 1624__SBML_DOT5SBML_DOT__peg_._280

3. 2,5-Diaminopyrimidine nucleoside triphosphate mutase, EC 3.5.4.16
   2,5-Diaminopyrimidine nucleoside triphosphate ⇌ 2,5-Diamino-6-(5'-triphosphoryl-3',4'-trihydroxy-2'-oxopentyl)- amino-4-oxopyrimidine  (cytosol)
   Genes: 1624__SBML_DOT5SBML_DOT__peg_._280

4. 2-Amino-4-hydroxy-6-(erythro-1,2,3-trihydroxypropyl) dihydropteridine triphosphate hydrolase, EC 3.5.4.16
   2,5-Diamino-6-(5'-triphosphoryl-3',4'-trihydroxy-2'-oxopentyl)- amino-4-oxopyrimidine → H2O + 7,8-Dihydroneopterin 3'-triphosphate  (cytosol)
   Genes: 1624__SBML_DOT5SBML_DOT__peg_._280

5. 2-Amino-4-hydroxy-6-(erythro-1,2,3-trihydroxypropyl) dihydropteridine triphosphate phosphohydrolase (alkaline optimum), EC 3.1.3.1
   3 H2O + 7,8-Dihydroneopterin 3'-triphosphate → 3 Phosphate + 3 H+ + Dihydroneopterin  (cytosol)
   Genes: 1624__SBML_DOT5SBML_DOT__peg_._653

6. 7,8-dihydropteroate:L-glutamate ligase (ADP-forming), EC 6.3.2.12, 6.3.2.17
   ATP + L-Glutamate + Dihydropteroate → ADP + Phosphate + H+ + Dihydrofolate  (cytosol)
   Genes: 1624__SBML_DOT5SBML_DOT__peg_._415 and 1624__SBML_DOT5SBML_DOT__peg_._415

7. Tetrahydrofolate:L-glutamate gamma-ligase (ADP-forming), EC 6.3.2.17
   ATP + L-Glutamate + Tetrahydrofolate → ADP + Phosphate + H+ + THF-L-glutamate  (cytosol)
   Genes: 1624__SBML_DOT5SBML_DOT__peg_._415 and 1624__SBML_DOT5SBML_DOT__peg_._415

Subsystem: Folate biosynthesis